CC (cumbof/muODE): p-cymene degradation to p-cumate
Organism: an organism or community that the file does not name
5 reactions and 2 genes.

reaction | equation | compartment | EC | gene rule | PMID
Benzaldehyde:NAD+ oxidoreductase | H2O + NAD + Benzaldehyde <=> 2 H+ + NADH + Benzoate | cytosol | 1.2.1.28 | CP102277_1_1872 | -
Gentisate aldehyde:NAD+ oxidoreductase | H2O + NAD + Gentisate aldehyde <=> 2 H+ + NADH + Gentisate | cytosol | 1.2.1.29 | - | -
4-Hydroxyphenylacetaldehyde:NAD+ oxidoreductase | H2O + NAD + 4-Hydroxyphenylacetaldehyde <=> 2 H+ + NADH + 4-Hydroxyphenylacetate | cytosol | 1.2.1.29 | - | -
3,4-Dihydroxyphenylacetaldehyde:NAD+ oxidoreductase | H2O + NAD + Protocatechuatealdehyde <=> 2 H+ + NADH + Homoprotocatechuate | cytosol | 1.2.1.3 | CP102277_1_1872 or CP102277_1_2266 | -
p-cumic aldehyde:NAD+ oxidoreductase | H2O + NAD + Cuminaldehyde <=> 2 H+ + NADH + p-Cumate | cytosol | 1.2.1.29 | - | -

Genes: CP102277_1_1872, CP102277_1_2266